Cardiolipin Biosynthesis CL(22:5(4Z,7Z,10Z,13Z,16Z)/20:5(5Z,8Z,11Z,14Z,17Z)/22:5(7Z,10Z,13Z,16Z,19Z)/22:5(7Z,10Z,13Z,16Z,19Z)) (SMP0338336)

Organism: Mus musculus
Category: Metabolite Pathway / Metabolic

Summary:
Cardiolipin (CL) is an important component of the inner mitochondrial membrane where it constitutes about 20% of the total lipid composition. It is essential for the optimal function of numerous enzymes that are involved in mitochondrial energy metabolism (Wikipedia). Cardiolipin biosynthesis occurs mainly in the mitochondria, but there also exists an alternative synthesis route for CDP-diacylglycerol that takes place in the endoplasmic reticulum. This second route may supplement this pathway. All membrane-localized enzymes are coloured dark green in the image. First, dihydroxyacetone phosphate (or glycerone phosphate) from glycolysis is used by the cytosolic enzyme glycerol-3-phosphate dehydrogenase [NAD(+)] to synthesize sn-glycerol 3-phosphate. Second, the mitochondrial outer membrane enzyme glycerol-3-phosphate acyltransferase esterifies an acyl-group to the sn-1 position of sn-glycerol 3-phosphate to form 1-acyl-sn-glycerol 3-phosphate (lysophosphatidic acid or LPA). Third, the enzyme 1-acyl-sn-glycerol-3-phosphate acyltransferase converts LPA into phosphatidic acid (PA or 1,2-diacyl-sn-glycerol 3-phosphate) by esterifying an acyl-group to the sn-2 position of the glycerol backbone. PA is then transferred to the inner mitochondrial membrane to continue cardiolipin synthesis. Fourth, magnesium-dependent phosphatidate cytidylyltransferase catalyzes the conversion of PA into CDP-diacylglycerol. Fifth, CDP-diacylglycerol--glycerol-3-phosphate 3-phosphatidyltransferase synthesizes phosphatidylglycerophosphate (PGP). Sixth, phosphatidylglycerophosphatase and protein-tyrosine phosphatase dephosphorylates PGP to form phosphatidylglycerol (PG). Last, cardiolipin synthase catalyzes the synthesis of cardiolipin by transferring a phosphatidyl group from a second CDP-diacylglycerol to PG. It requires a divalent metal cation cofactor.

Proteins:
Glycerol-3-phosphate dehydrogenase [NAD(+)], cytoplasmic (Gpd1, P13707); Glycerol-3-phosphate dehydrogenase [NAD(+)], cytoplasmic (Gpd1, Q5DTS5); 1-Acyl-sn-glycerol-3-phosphate acyltransferase epsilon (Agpat5, Q9D1E8); 1-acyl-sn-glycerol-3-phosphate acyltransferase epsilon (Agpat5, Q8CGN6); Phosphatidate cytidylyltransferase 2 (Cds2, Q99L43); Phosphatidate cytidylyltransferase 2 (Cds2, Q6NSU1); CDP-diacylglycerol--glycerol-3-phosphate 3-phosphatidyltransferase, mitochondrial (Pgs1, Q8BHF7); CDP-diacylglycerol--glycerol-3-phosphate 3-phosphatidyltransferase, mitochondrial (Pgs1, Q8R4R7); Phosphatidylglycerophosphatase and protein-tyrosine phosphatase 1 (Ptpmt1, Q66GT5); Phosphatidylglycerophosphatase and protein-tyrosine phosphatase 1 (Ptpmt1, Q9D622); Glycerol-3-phosphate acyltransferase; Cardiolipin synthase

Genes in the diagram:
Gpam, Crls1

Metabolites:
CDP-DG(22:5(7Z,10Z,13Z,16Z,19Z)/22:5(7Z,10Z,13Z,16Z,19Z)); Coenzyme A; Cytidine monophosphate; Cytidine triphosphate; Dihydroxyacetone phosphate; Eicosapentaenoyl-CoA; Glycerol 3-phosphate; Hydrogen Ion; LysoPA(22:5(4Z,7Z,10Z,13Z,16Z)/0:0); NAD; NADH; Osbondoyl-CoA; PA(22:5(4Z,7Z,10Z,13Z,16Z)/20:5(5Z,8Z,11Z,14Z,17Z)); PG(16:0/16:0); Phosphate; Pyrophosphate; Water

Reactions among these elements:
1. Dihydroxyacetone phosphate + NADH => Glycerol 3-phosphate + NAD; catalysed by Glycerol-3-phosphate dehydrogenase [NAD(+)], cytoplasmic (Gpd1)
2. Osbondoyl-CoA + Glycerol 3-phosphate => Coenzyme A + LysoPA(22:5(4Z,7Z,10Z,13Z,16Z)/0:0); catalysed by Glycerol-3-phosphate acyltransferase (Gpam)

References:
PMID 3027100, PMID 3755721, PMID 3015943, PMID 1721057, PMID 16682971, PMID 16141072